One subsystem of gapfilled_cpd00087_c0 (C-CoMP-STC/GEM-mit1002), a genome-scale metabolic model of an organism or community that the file does not name: 9 reactions and 9 genes.
The model file names no subsystems; reactions are grouped by the subsystem or pathway that their identifiers have in BiGG, VMH, KEGG or MetaCyc, so a group may be only a fragment of its pathway.

1. 5-methyltetrahydrofolate:NADP+ oxidoreductase, EC 1.5.1.20
   NADP + 5-Methyltetrahydrofolate ⇌ NADPH + H+ + 5-10-Methylenetetrahydrofolate  (cytosol)
   Genes: 3550

2. 5,10-methylenetetrahydrofolate:NADP+ oxidoreductase, EC 1.5.1.5
   NADP + 5-10-Methylenetetrahydrofolate ⇌ NADPH + 5-10-Methenyltetrahydrofolate  (cytosol)
   Genes: 2671

3. 5,10-Methenyltetrahydrofolate 5-hydrolase(decyclizing), EC 3.5.4.9
   H2O + 5-10-Methenyltetrahydrofolate ⇌ H+ + 10-Formyltetrahydrofolate  (cytosol)
   Genes: 2671

4. rxn03005, EC 2.1.2.2
   2 H+ + Tetrahydrofolate + N-Formyl-GAR ⇌ H2O + 5-10-Methenyltetrahydrofolate + GAR  (cytosol)
   Genes: 2135

5. S-Aminomethyldihydrolipoylprotein:(6S)-tetrahydrofolate aminomethyltransferase (ammonia-forming), EC 2.1.2.10
   H2O + 5-10-Methenyltetrahydrofolate ⇌ H+ + 5-Formyltetrahydrofolate  (cytosol)
   Genes: 536 or 2612

6. 5-Formyltetrahydrofolate cyclo-ligase (ADP-forming), EC 6.3.3.2
   ATP + 5-Formyltetrahydrofolate → ADP + Phosphate + 5-10-Methenyltetrahydrofolate  (cytosol)
   Genes: 2888

7. 5-methyltetrahydrofolate:NAD+ oxidoreductase, EC 1.5.1.20
   NAD + 5-Methyltetrahydrofolate ⇌ NADH + H+ + 5-10-Methylenetetrahydrofolate  (cytosol)

8. 5,6,7,8-Tetrahydrofolate:NADP+ oxidoreductase, EC 1.5.1.3
   NADP + Tetrahydrofolate ⇌ NADPH + H+ + Dihydrofolate  (cytosol)
   Genes: 3637 or 1536 or 604

9. Dihydrofolate:NADP+ oxidoreductase, EC 1.5.1.3
   NADP + Dihydrofolate ⇌ NADPH + H+ + Folate  (cytosol)
   Genes: 3637 or 1536 or 604

Subsystem: One carbon pool by folate